fatty acid salvage in an organism or community that the file does not name
Subsystem of LPlantarum (Anna-cell/mimeco), a genome-scale metabolic model of an organism or community that the file does not name. It holds 34 reactions.

- ATP + CoA + Butyrate → PPi + H+ + AMP + Butyryl-CoA in the cytosol. Butanoate:CoA ligase (AMP-forming) (EC 6.2.1.3), no gene assigned.
- Acetyl-CoA + Butyryl-CoA ⇌ CoA + 3-Oxohexanoyl-CoA in the cytosol. butanoyl-CoA:acetyl-CoA C-butanoyltransferase (EC 2.3.1.16, 2.3.1.9), no gene assigned.
- ATP + CoA + Palmitate → PPi + H+ + AMP + Palmitoyl-CoA in the cytosol. Palmitate:CoA ligase (AMP-forming) (EC 6.2.1.3), no gene assigned.
- ATP + CoA + fa1 → PPi + AMP + fa1coa in the cytosol. FACOAL140(ISO) (EC 6.2.1.3), no gene assigned.
- ATP + CoA + fa4 → PPi + AMP + fa4coa in the cytosol. FACOAL150(anteiso) (EC 6.2.1.3), no gene assigned.
- ATP + CoA + fa3 → PPi + AMP + fa3coa in the cytosol. FACOAL150(ISO) (EC 6.2.1.3), no gene assigned.
- ATP + CoA + fa6 → PPi + AMP + fa6coa in the cytosol. FACOAL160(ISO) (EC 6.2.1.3), no gene assigned.
- ATP + CoA + fa12 → PPi + AMP + fa12coa in the cytosol. FACOAL170(anteiso) (EC 6.2.1.3), no gene assigned.
- ATP + CoA + fa11 → PPi + AMP + fa11coa in the cytosol. FACOAL170(ISO) (EC 6.2.1.3), no gene assigned.
- ATP + CoA + Myristic acid → PPi + H+ + AMP + Myristoyl-CoA in the cytosol. acyl-coenzyme A ligase (EC 6.2.1.3), no gene assigned.
- ATP [cytosol] + CoA [cytosol] + H+ [extracellular space] + Decanoate [extracellular space] → PPi [cytosol] + 2 H+ [cytosol] + AMP [cytosol] + Decanoyl-CoA [cytosol]. fatty-acid-CoA ligase (decanoate transport via vectoral Co-A coupling) (EC 6.2.1.3), no gene assigned.
- ATP [cytosol] + CoA [cytosol] + H+ [extracellular space] + ddca [extracellular space] → PPi [cytosol] + 2 H+ [cytosol] + AMP [cytosol] + Lauroyl-CoA [cytosol]. fatty-acid-CoA ligase (dodecanoate transport via vectoral Co-A coupling) (EC 6.2.1.3), no gene assigned.
- ATP [cytosol] + CoA [cytosol] + H+ [extracellular space] + Myristic acid [extracellular space] → PPi [cytosol] + 2 H+ [cytosol] + AMP [cytosol] + Myristoyl-CoA [cytosol]. fatty-acid-CoA ligase (tetradecanoate transport via vectoral Co-A coupling) (EC 6.2.1.3), no gene assigned.
- ATP [cytosol] + CoA [cytosol] + H+ [extracellular space] + tetradecenoate [extracellular space] → PPi [cytosol] + H+ [cytosol] + AMP [cytosol] + Tetradecenoyl-CoA [cytosol]. fatty-acid-CoA ligase (tetradecenoate transport via vectoral Co-A coupling) (EC 6.2.1.3), no gene assigned.
- ATP [cytosol] + CoA [cytosol] + H+ [extracellular space] + Palmitate [extracellular space] → PPi [cytosol] + 2 H+ [cytosol] + AMP [cytosol] + Palmitoyl-CoA [cytosol]. fatty-acid-CoA ligase (hexadecanoate transport via vectoral Co-A coupling) (EC 6.2.1.3), no gene assigned.
- ATP [cytosol] + CoA [cytosol] + H+ [extracellular space] + hexadecenoate [extracellular space] → PPi [cytosol] + H+ [cytosol] + AMP [cytosol] + Hexadecenoyl-CoA [cytosol]. fatty-acid-CoA ligase (hexadecenoate transport via vectoral Co-A coupling) (EC 6.2.1.3), no gene assigned.
- ATP [cytosol] + CoA [cytosol] + H+ [extracellular space] + ocdca [extracellular space] → PPi [cytosol] + 2 H+ [cytosol] + AMP [cytosol] + strcoa [cytosol]. fatty-acid-CoA ligase (octadecanoate transport via vectoral Co-A coupling) (EC 6.2.1.3), no gene assigned.
- ATP [cytosol] + CoA [cytosol] + H+ [extracellular space] + octadecenoate [extracellular space] → PPi [cytosol] + H+ [cytosol] + AMP [cytosol] + Octadecenoyl-CoA [cytosol]. fatty-acid-CoA ligase (octadecenoate transport via vectoral Co-A coupling) (EC 6.2.1.3), no gene assigned.
- ATP [cytosol] + CoA [cytosol] + H+ [extracellular space] + Hexanoate [extracellular space] → PPi [cytosol] + 2 H+ [cytosol] + AMP [cytosol] + Hexanoyl-CoA [cytosol]. fatty-acid-CoA ligase (hexanoate transport via vectoral Co-A coupling) (EC 6.2.1.3), no gene assigned.
- ATP [cytosol] + CoA [cytosol] + H+ [extracellular space] + octanoate [extracellular space] → PPi [cytosol] + 2 H+ [cytosol] + AMP [cytosol] + Octanoyl-CoA [cytosol]. fatty-acid-CoA ligase (octanoate transport via vectoral Co-A coupling) (EC 6.2.1.3), no gene assigned.
- ATP + CoA + octanoate → PPi + H+ + AMP + Octanoyl-CoA in the cytosol. octanoyl-CoA ligase (EC 6.2.1.3), no gene assigned.
- ATP + CoA + octadecynoate → PPi + AMP + Octadecynoyl-CoA in the cytosol. fatty-acid--CoA ligase (octadecynoate) (EC 6.2.1.3), no gene assigned.
- ATP + CoA + ocdca → PPi + H+ + AMP + strcoa in the cytosol. acyl-coenzyme A ligase (EC 6.2.1.3), no gene assigned.
- ATP + CoA + ddca → PPi + H+ + AMP + Lauroyl-CoA in the cytosol. acyl-coenzyme A ligase (EC 6.2.1.3), no gene assigned.
- ATP + CoA + Decanoate → PPi + H+ + AMP + Decanoyl-CoA in the cytosol. fatty-acid--CoA ligase (decanoate), peroxisomal (EC 6.2.1.3), no gene assigned.
- ATP + CoA + Fatty acid (Iso-C16:1) ⇌ PPi + H+ + AMP + Iso-C16:1 CoA in the cytosol. fatty-acid--CoA ligase (Iso-C16:1) (EC 6.2.1.3), no gene assigned.
- ATP + CoA + Fatty acid (Anteiso-C17:1) ⇌ PPi + H+ + AMP + Anteiso-C17:1 CoA in the cytosol. fatty-acid--CoA ligase (anteiso-C17:1) (EC 6.2.1.3), no gene assigned.
- ATP + CoA + Fatty acid (Iso-C17:1) ⇌ PPi + H+ + AMP + Iso-C17:1 CoA in the cytosol. fatty-acid--CoA ligase (Iso-C17:1) (EC 6.2.1.3), no gene assigned.
- ATP + CoA + fa1 → PPi + AMP + Iso-C14:0 CoA in the cytosol. fatty-acid--CoA ligase (Iso-C14:0) (EC 6.2.1.3), no gene assigned.
- ATP + CoA + fa4 → PPi + AMP + Anteiso-C15:0 CoA in the cytosol. fatty-acid--CoA ligase (anteiso-C15:0) (EC 6.2.1.3), no gene assigned.
- ATP + CoA + fa3 → PPi + AMP + Iso-C15:0 CoA in the cytosol. fatty-acid--CoA ligase (Iso-C15:0) (EC 6.2.1.3), no gene assigned.
- ATP + CoA + fa6 → PPi + AMP + Iso-C16:0 CoA in the cytosol. fatty-acid--CoA ligase (Iso-C16:0) (EC 6.2.1.3), no gene assigned.
- ATP + CoA + fa11 → PPi + AMP + Iso-C17:0 CoA in the cytosol. fatty-acid--CoA ligase (Iso-C17:0) (EC 6.2.1.3), no gene assigned.
- ATP + CoA + Oleate → PPi + H+ + AMP + cis-octadec-9-enoyl-coa in the cytosol. acyl coa transferase (c18:1(c9)) (EC 6.2.1.3), no gene assigned.